Folate metabolism in Megamonas hypermegale ART12/1
Subsystem of AGORA 1.03 Megamonas hypermegale ART12/1, a genome-scale metabolic model of Megamonas hypermegale ART12/1. It holds 15 reactions and 10 genes.

1. alkaline phosphatase (Dihydroneopterin) (AKP1), EC 3.1.3.1
   7,8-dihydroneopterin 3-triphosphate(4-) + 3 Water → Dihydroneopterin + 2 proton + 3 hydrogenphosphate  (cytosol)
   Genes: 657316.3.peg.981

2. dihydropteroate synthase (DHPS)
   2-Amino-4-hydroxy-6-hydroxymethyl-7,8-dihydropteridine + 4-Aminobenzoate → Dihydropteroate + Water  (cytosol)
   Genes: 657316.3.peg.980

3. dihydrofolate synthase (DHFS), EC 6.3.2.12, 6.3.2.17
   ATP + Dihydropteroate + L-glutamate(1-) → ADP + 7,8-Dihydrofolate + proton + hydrogenphosphate  (cytosol)
   Genes: (657316.3.peg.522 and 657316.3.peg.523) or (657316.3.peg.522 and 657316.3.peg.523)

4. TetrahydrofolateL-glutamate gamma-ligase (ADP-forming) (FPGS_tm), EC 6.3.2.17
   ATP + L-glutamate(1-) + 5,6,7,8-Tetrahydrofolate → ADP + proton + hydrogenphosphate + Tetrahydrofolyl-[Glu](2)  (cytosol)
   Genes: (657316.3.peg.522 and 657316.3.peg.523) or (657316.3.peg.522 and 657316.3.peg.523)

5. 5-Formethyltetrahydrofolate Cyclo-Ligase (FTHFCL), EC 6.3.3.2
   5-formyltetrahydrofolate(2-) + ATP → ADP + 5,10-Methenyltetrahydrofolate + hydrogenphosphate  (cytosol)
   Genes: 657316.3.peg.1576

6. Methenyltetrahydrofolate Cyclohydrolase (MTHFC), EC 1.5.1.15, 3.5.4.9
   Water + 5,10-Methenyltetrahydrofolate ⇌ 10-Formyltetrahydrofolate + proton  (cytosol)
   Genes: 657316.3.peg.1683 and 657316.3.peg.1684

7. Folylpolyglutamate Synthetase (10Fthf) (FPGS7)
   10-Formyltetrahydrofolate + ATP + 4 L-glutamate(1-) → 10-formyltetrahydrofolate-[Glu](5) + ADP + 3 Water + proton + hydrogenphosphate  (cytosol)
   Genes: (657316.3.peg.522 and 657316.3.peg.523) or (657316.3.peg.522 and 657316.3.peg.523)

8. Methylenetetrahydrofolate Dehydrogenase (NADP) (MTHFD), EC 1.5.1.5
   5,10-Methylenetetrahydrofolate + Nicotinamide adenine dinucleotide phosphate ⇌ 5,10-Methenyltetrahydrofolate + Nicotinamide adenine dinucleotide phosphate - reduced  (cytosol)
   Genes: 657316.3.peg.1683

9. 2-amino-4-hydroxy-6-hydroxymethyldihydropteridine diphosphokinase (HPPK)
   2-Amino-4-hydroxy-6-hydroxymethyl-7,8-dihydropteridine + ATP → 2-Amino-4-hydroxy-6-hydroxymethyl-7,8-dihydropteridine diphosphate + AMP + proton  (cytosol)
   Genes: 657316.3.peg.977

10. dihydropteroate synthase (FOLD3), EC 2.5.1.15
   2-Amino-4-hydroxy-6-hydroxymethyl-7,8-dihydropteridine diphosphate + 4-Aminobenzoate → Dihydropteroate + Diphosphate  (cytosol)
   Genes: 657316.3.peg.980

11. GTP 7, 8-8, 9-Dihydrolase (r0120), EC 3.5.4.16
   GTP + Water → Formamidopyrimidine nucleoside triphosphate  (cytosol)
   Genes: 657316.3.peg.1022 and 657316.3.peg.1023

12. Formamidopyrimidine Nucleoside Triphosphate 7, 8-8, 9-Dihydrolase (r0775), EC 3.5.4.16
   Formamidopyrimidine nucleoside triphosphate + Water → 2,5-Diaminopyrimidine nucleoside triphosphate + Formate + proton  (cytosol)
   Genes: 657316.3.peg.1022 and 657316.3.peg.1023

13. GTP 7, 8-8, 9-Dihydrolase (r0777), EC 3.5.4.16
   2,5-Diaminopyrimidine nucleoside triphosphate → 2,5-Diamino-6-(5-triphosphoryl-3,4-trihydroxy-2-oxopentyl)- amino-4-oxopyrimidine  (cytosol)
   Genes: 657316.3.peg.1022 and 657316.3.peg.1023

14. Formate-Tetrahydrofolate Ligase (FTHFL)
   ATP + Formate + 5,6,7,8-Tetrahydrofolate → 10-Formyltetrahydrofolate + ADP + hydrogenphosphate  (cytosol)
   Genes: 657316.3.peg.1684

15. 2-Amino-4-Hydroxy-6- (Erythro-1, 2, 3-Trihydroxypropyl) Dihydropteridine Triphosphate 7, 8-8, 9-Dihydrolase (r0708), EC 3.5.4.16
   7,8-dihydroneopterin 3-triphosphate(4-) + Water → 2,5-Diamino-6-(5-triphosphoryl-3,4-trihydroxy-2-oxopentyl)- amino-4-oxopyrimidine  (cytosol)
   Genes: 657316.3.peg.1022 and 657316.3.peg.1023

Genes: 657316.3.peg.981, 657316.3.peg.522, 657316.3.peg.523, 657316.3.peg.980, 657316.3.peg.1576, 657316.3.peg.1684, 657316.3.peg.977, 657316.3.peg.1683, 657316.3.peg.1022, 657316.3.peg.1023